One subsystem of Path2Models BMID000000141563, a genome-scale metabolic model of Rhodospirillum centenum (strain ATCC 51521 / SW): 5 reactions and 11 genes.
The model assigns no subsystems; reactions are grouped by the KEGG pathway of their KEGG reaction, so a group may be only a fragment of its pathway. Arrows are two-way because the pipeline did not curate directions.

1. L-Alanine:NAD+ oxidoreductase (deaminating), EC 1.4.1.1
   H2O + L-alanine zwitterion + NAD(+) <=> H(+) + NADH(2-) + NH4(+) + pyruvate  (intracellular)
   Genes: RC1_0762 or MetaCyc_GHCM_749_MONOMER

2. L-glutamate:NAD+ oxidoreductase (deaminating), EC 1.4.1.2, 1.4.1.3, 1.4.1.4
   H2O + NAD(+) + L-glutamate <=> H(+) + NADH(2-) + NH4(+) + 2-oxoglutarate  (intracellular)
   Genes: RC1_2702 or RC1_1880 or RC1_3193 or RC1_3195 or MetaCyc_GHCM_2680_MONOMER

3. (5-L-glutamyl)-peptide:taurine 5-glutamyltransferase, EC 2.3.2.2
   taurine + (5-L-Glutamyl)-peptide <=> a peptide + 5-Glutamyl-taurine  (intracellular)
   Genes: RC1_2162 or RC1_3131

4. ATP:acetate phosphotransferase, EC 2.7.2.1, 2.7.2.15
   acetyl phosphate(2-) + ADP <=> acetate + ATP  (intracellular)
   Genes: MetaCyc_GHCM_4045_MONOMER

5. acetyl-CoA:phosphate acetyltransferase, EC 2.3.1.8
   CoA + acetyl phosphate(2-) <=> acetyl-CoA(4-) + phosphate  (intracellular)
   Genes: MetaCyc_GHCM_393_MONOMER

Genes: RC1_0762, MetaCyc_GHCM_749_MONOMER, RC1_2702, RC1_1880, RC1_3193, RC1_3195, MetaCyc_GHCM_2680_MONOMER, RC1_2162, RC1_3131, MetaCyc_GHCM_4045_MONOMER, MetaCyc_GHCM_393_MONOMER

Subsystem: Taurine and hypotaurine metabolism